One subsystem of KBase model GCF_000020685.1, a genome-scale metabolic model of Deinococcus deserti VCD115: 17 reactions and 21 genes.
The model file names no subsystems; reactions are grouped by the subsystem or pathway that their identifiers have in BiGG, VMH, KEGG or MetaCyc, so a group may be only a fragment of its pathway.

1. ATP:D-ribose 5-phosphotransferase, EC 2.7.1.15
   ATP + D-Ribose <-> ADP + H+ + ribose-5-phosphate  (cytosol)
   Genes: DEIDE_RS16085 and DEIDE_RS04840 and DEIDE_RS02360 and DEIDE_RS06020
   KEGG R01051

2. D-ribose-5-phosphate aldose-ketose-isomerase, EC 5.3.1.6
   ribose-5-phosphate <-> D-Ribulose5-phosphate  (cytosol)
   Genes: DEIDE_RS06255
   KEGG R01056

3. D-Ribulose-5-phosphate 3-epimerase, EC 5.1.3.1
   D-Ribulose5-phosphate <-> D-Xylulose5-phosphate  (cytosol)
   Genes: DEIDE_RS04685 and DEIDE_RS07720
   KEGG R01529

4. Sedoheptulose-7-phosphate:D-glyceraldehyde-3-phosphate glycolaldehyde transferase, EC 2.2.1.1
   Glyceraldehyde3-phosphate + Sedoheptulose7-phosphate <-> ribose-5-phosphate + D-Xylulose5-phosphate  (cytosol)
   Genes: DEIDE_RS00320
   KEGG R01641

5. ATP:D-ribose-5-phosphate diphosphotransferase, EC 2.7.6.1
   ATP + ribose-5-phosphate <-> AMP + H+ + PRPP  (cytosol)
   Genes: DEIDE_RS04415
   KEGG R01049

6. D-Ribose 1,5-phosphomutase, EC 5.4.2.2, 5.4.2.7
   Ribose 1-phosphate <-> ribose-5-phosphate  (cytosol)
   Genes: DEIDE_RS02140
   KEGG R01057

7. 2-Deoxy-D-ribose 1-phosphate 1,5-phosphomutase, EC 5.4.2.7
   deoxyribose-1-phosphate <-> deoxyribose-5-phosphate  (cytosol)
   Genes: DEIDE_RS02140
   KEGG R02749

8. 2-deoxy-D-ribose-5-phosphate acetaldehyde-lyase (D-glyceraldehyde-3-phosphate-forming), EC 4.1.2.4
   deoxyribose-5-phosphate <-> Acetaldehyde + Glyceraldehyde3-phosphate  (cytosol)
   Genes: DEIDE_RS06245
   KEGG R01066

9. 2-dehydro-3-deoxy-D-gluconate-6-phosphate D-glyceraldehyde-3-phosphate-lyase, EC 4.1.2.-, 4.1.2.14
   2-Keto-3-deoxy-6-phosphogluconate <-> Pyruvate + Glyceraldehyde3-phosphate  (cytosol)
   Genes: DEIDE_RS14565 and DEIDE_RS14550
   KEGG R05605

10. sedoheptulose-7-phosphate:D-glyceraldehyde-3-phosphate glyceronetransferase, EC 2.2.1.2
   Glyceraldehyde3-phosphate + Sedoheptulose7-phosphate <-> D-fructose-6-phosphate + D-Erythrose4-phosphate  (cytosol)
   Genes: DEIDE_RS17075 and DEIDE_RS06715
   KEGG R08575

11. Deoxyribokinase, EC 2.7.1.15
   ADP + H+ + deoxyribose-5-phosphate <-> ATP + Thyminose  (cytosol)
   Genes: DEIDE_RS04840 and DEIDE_RS16085 and DEIDE_RS02360 and DEIDE_RS06020
   KEGG R02750

12. beta-D-Glucose-6-phosphate:NADP+ 1-oxoreductase, EC 1.1.1.49
   NADP + beta-D-Glucose 6-phosphate <-> NADPH + H+ + 6-phospho-D-glucono-1-5-lactone  (cytosol)
   Genes: DEIDE_RS09485
   KEGG R02736

13. D-Glucono-1,5-lactone lactonohydrolase, EC 3.1.1.17
   H2O + Gluconolactone -> H+ + GLCN  (cytosol)
   Genes: DEIDE_RS12300
   KEGG R01519

14. D-gluconate hydro-lyase (2-dehydro-3-deoxy-D-gluconate-forming), EC 4.2.1.140, 4.2.1.39
   GLCN -> H2O + 2-keto-3-deoxygluconate  (cytosol)
   Genes: DEIDE_RS14570
   KEGG R01538

15. ATP:2-dehydro-3-deoxy-D-gluconate 6-phosphotransferase, EC 2.7.1.178, 2.7.1.45
   ATP + 2-keto-3-deoxygluconate <-> ADP + H+ + 2-Keto-3-deoxy-6-phosphogluconate  (cytosol)
   Genes: DEIDE_RS14555
   KEGG R01541

16. ATP:D-Gluconate 6-phosphotransferase, EC 2.7.1.12
   ATP + GLCN <-> ADP + H+ + 6-Phospho-D-gluconate  (cytosol)
   Genes: DEIDE_RS14545
   KEGG R01737

17. 6-Phospho-D-gluconate:NADP+ 2-oxidoreductase (decarboxylating), EC 1.1.1.351, 1.1.1.44
   NADP + 6-Phospho-D-gluconate -> NADPH + CO2 + D-Ribulose5-phosphate  (cytosol)
   Genes: DEIDE_RS09480
   KEGG R01528

Subsystem: Pentose phosphate pathway